Cardiolipin Biosynthesis CL(13:0/14:0/a-15:0/a-17:0) (SMP0225683)

Organism: Homo sapiens
Category: Metabolite Pathway / Metabolic

Description
Cardiolipin (CL) is an important component of the inner mitochondrial membrane where it constitutes about 20% of the total lipid composition. It is essential for the optimal function of numerous enzymes that are involved in mitochondrial energy metabolism (Wikipedia). Cardiolipin biosynthesis occurs mainly in the mitochondria, but there also exists an alternative synthesis route for CDP-diacylglycerol that takes place in the endoplasmic reticulum. This second route may supplement this pathway. All membrane-localized enzymes are coloured dark green in the image. First, dihydroxyacetone phosphate (or glycerone phosphate) from glycolysis is used by the cytosolic enzyme glycerol-3-phosphate dehydrogenase [NAD(+)] to synthesize sn-glycerol 3-phosphate. Second, the mitochondrial outer membrane enzyme glycerol-3-phosphate acyltransferase esterifies an acyl-group to the sn-1 position of sn-glycerol 3-phosphate to form 1-acyl-sn-glycerol 3-phosphate (lysophosphatidic acid or LPA). Third, the enzyme 1-acyl-sn-glycerol-3-phosphate acyltransferase converts LPA into phosphatidic acid (PA or 1,2-diacyl-sn-glycerol 3-phosphate) by esterifying an acyl-group to the sn-2 position of the glycerol backbone. PA is then transferred to the inner mitochondrial membrane to continue cardiolipin synthesis. Fourth, magnesium-dependent phosphatidate cytidylyltransferase catalyzes the conversion of PA into CDP-diacylglycerol. Fifth, CDP-diacylglycerol--glycerol-3-phosphate 3-phosphatidyltransferase synthesizes phosphatidylglycerophosphate (PGP). Sixth, phosphatidylglycerophosphatase and protein-tyrosine phosphatase dephosphorylates PGP to form phosphatidylglycerol (PG). Last, cardiolipin synthase catalyzes the synthesis of cardiolipin by transferring a phosphatidyl group from a second CDP-diacylglycerol to PG. It requires a divalent metal cation cofactor.

Reactions among these elements
1. Dihydroxyacetone phosphate + NADH => Glycerol 3-phosphate + NAD; catalyst: Glycerol-3-phosphate dehydrogenase [NAD(+)], cytoplasmic (GPD1)

Proteins
Glycerol-3-phosphate dehydrogenase [NAD(+)], cytoplasmic (GPD1, P21695); 1-Acyl-sn-glycerol-3-phosphate acyltransferase epsilon (AGPAT5, Q9NUQ2); Phosphatidate cytidylyltransferase 2 (CDS2, O95674); CDP-diacylglycerol--glycerol-3-phosphate 3-phosphatidyltransferase, mitochondrial (PGS1, Q32NB8); Phosphatidylglycerophosphatase and protein-tyrosine phosphatase 1 (PTPMT1, Q8WUK0); Cardiolipin synthase (CRLS1, Q9UJA2); Glycerol-3-phosphate acyltransferase

Genes in the diagram
GPAM

Metabolites
CDP-DG(a-15:0/a-17:0); Coenzyme A; Cytidine monophosphate; Cytidine triphosphate; Dihydroxyacetone phosphate; Glycerol 3-phosphate; Hydrogen Ion; NAD; NADH; PG(16:0/16:0); Phosphate; Pyrophosphate; Tetradecanoyl-CoA ; Tridecanoyl-CoA; Water

References
PMID 16678169, PMID 21173190, PMID 22409430, PMID 16460752, PMID 24549054, PMID 7772607, PMID 14702039, PMID 17974005